Alternate Carbon Metabolism in Escherichia coli (genome 562.13775) (part 2 of 2)
Subsystem of BiGGr 562_13775, a genome-scale metabolic model of Escherichia coli (genome 562.13775). It holds 233 reactions and 215 genes.
The model file names no subsystems; reactions are grouped by the subsystem or pathway that their identifiers have in BiGG, VMH, KEGG or MetaCyc, so a group may be only a fragment of its pathway.

115. glucuronate isomerase (D-galacturonate) (GUI2), EC 5.3.1.12
   aldehydo-D-galacturonate ⇌ D-tagaturonate  (cytosol)
   Genes: MHMAGNFE_01735

116. 2-hydroxy-6-ketonona-2,4-dienedioic acid hydrolase (HKNDDH), EC 3.7.1.14
   H2O + 2-hydroxy-6-oxonona-2,4-dienedioate → hydron + 2-oxopent-4-enoate + succinate(2-)  (cytosol)
   Genes: MHMAGNFE_03455

117. 2-oxopent-4-enoate hydratase (OP4ENH), EC 4.2.1.80
   H2O + 2-oxopent-4-enoate → (S)-4-hydroxy-2-oxopentanoate  (cytosol)
   Genes: MHMAGNFE_03456

118. 4-hydroxy-2-oxopentanoate aldolase (HOPNTAL), EC 4.1.2, 4.1.2.n4, 4.1.3.39
   (S)-4-hydroxy-2-oxopentanoate → acetaldehyde + pyruvate  (cytosol)
   Genes: MHMAGNFE_03458

119. 2-hydroxy-6-ketononotrienedioate hydrolase (HKNTDH_1), EC 3.7.1.14
   H2O + 2-hydroxy-6-oxonona-2,4,7-trienedioate → fumarate(2-) + hydron + 2-oxopent-4-enoate  (cytosol)
   Genes: MHMAGNFE_03455

120. trehalose-6-phosphate hydrolase (TRE6PH), EC 3.2.1.122, 3.2.1.93
   H2O + alpha,alpha-trehalose 6-phosphate(2-) → D-glucopyranose 6-phosphate(2-) + D-glucopyranose  (cytosol)
   Genes: MHMAGNFE_02960

121. Fructoselysine phosphate deglycase (FRULYSDG)
   fructoselysine 6-phosphate(1-) + H2O ⇌ D-glucopyranose 6-phosphate(2-) + L-lysinium(1+)  (cytosol)
   Genes: MHMAGNFE_01997

122. trehalose-phosphatase (TRE6PP), EC 3.1.3.12
   H2O + alpha,alpha-trehalose 6-phosphate(2-) → phosphate + alpha,alpha-trehalose  (cytosol)
   Genes: MHMAGNFE_00454

123. alpha,alpha-trehalase (TREH), EC 3.2.1.28
   H2O + alpha,alpha-trehalose → 2 D-glucopyranose  (cytosol)
   Genes: MHMAGNFE_02158

124. Maltodextrin phosphorylase (maltoheptaose) (__Ecoli_panGEMs__MLTP3)
   Maltoheptaose + phosphate ⇌ Maltohexaose + D-glucopyranose 1-phosphate(2-)  (cytosol)
   Genes: MHMAGNFE_02045

125. Maltodextrin phosphorylase (maltohexaose) (__Ecoli_panGEMs__MLTP2)
   Maltohexaose + phosphate ⇌ Maltopentaose + D-glucopyranose 1-phosphate(2-)  (cytosol)
   Genes: MHMAGNFE_02045

126. Maltodextrin glucosidase (maltopentaose) (__Ecoli_panGEMs__MLTG3)
   Maltopentaose + H2O → Maltotetraose + D-glucopyranose  (cytosol)
   Genes: MHMAGNFE_03500

127. Maltodextrin glucosidase (maltotetraose) (__Ecoli_panGEMs__MLTG2)
   Maltotetraose + H2O → Maltotriose + D-glucopyranose  (cytosol)
   Genes: MHMAGNFE_03500

128. Maltodextrin glucosidase (maltotriose) (__Ecoli_panGEMs__MLTG1)
   Maltotriose + H2O → D-glucopyranose + maltose  (cytosol)
   Genes: MHMAGNFE_03500

129. Amylomaltase (maltopentaose) (__Ecoli_panGEMs__AMALT3)
   Maltopentaose + maltose → Maltohexaose + D-glucopyranose  (cytosol)
   Genes: MHMAGNFE_02044

130. Maltodextrin glucosidase (maltohexaose) (__Ecoli_panGEMs__MLTG4)
   Maltohexaose + H2O → Maltopentaose + D-glucopyranose  (cytosol)
   Genes: MHMAGNFE_03500

131. Maltodextrin phosphorylase (maltopentaose) (__Ecoli_panGEMs__MLTP1)
   Maltopentaose + phosphate ⇌ Maltotetraose + D-glucopyranose 1-phosphate(2-)  (cytosol)
   Genes: MHMAGNFE_02045

132. Amylomaltase (maltotetraose) (__Ecoli_panGEMs__AMALT2)
   Maltotetraose + maltose → Maltopentaose + D-glucopyranose  (cytosol)
   Genes: MHMAGNFE_02044

133. Amylomaltase (maltohexaose) (__Ecoli_panGEMs__AMALT4)
   Maltohexaose + maltose → Maltoheptaose + D-glucopyranose  (cytosol)
   Genes: MHMAGNFE_02044

134. Maltodextrin glucosidase (maltoheptaose) (__Ecoli_panGEMs__MLTG5)
   Maltoheptaose + H2O → Maltohexaose + D-glucopyranose  (cytosol)
   Genes: MHMAGNFE_03500

135. Amylomaltase (maltotriose) (__Ecoli_panGEMs__AMALT1)
   Maltotriose + maltose → Maltotetraose + D-glucopyranose  (cytosol)
   Genes: MHMAGNFE_02044

136. UDPglucose 4-epimerase (UDPG4E), EC 5.1.3.2
   UDP-alpha-D-glucose(2-) ⇌ UDP-alpha-D-galactose(2-)  (cytosol)
   Genes: MHMAGNFE_03836

137. hexokinase (D-mannose:ATP) (HEX4), EC 2.7.1.1, 2.7.1.7
   ATP(4-) + D-mannopyranose → ADP(3-) + hydron + alpha-D-mannose 6-phosphate(2-)  (cytosol)

138. phosphomannomutase (PMANM), EC 5.4.2.8
   alpha-D-mannose 1-phosphate(2-) ⇌ alpha-D-mannose 6-phosphate(2-)  (cytosol)
   Genes: MHMAGNFE_00604

139. mannose 6-phosphate phosphatase (MN6PP)
   H2O + alpha-D-mannose 6-phosphate(2-) → D-mannopyranose + phosphate  (cytosol)
   Genes: MHMAGNFE_03902 or MHMAGNFE_00281 or MHMAGNFE_02359 or MHMAGNFE_02491

140. L-ribulokinase (L-ribulose) (RBK_L1), EC 2.7.1.16
   ATP(4-) + L-ribulose → ADP(3-) + hydron + L-ribulose 5-phosphate(2-)  (cytosol)
   Genes: MHMAGNFE_03163

141. 2-dehydro-3-deoxygluconokinase (DDGLK), EC 2.7.1.178, 2.7.1.45
   2-dehydro-3-deoxy-D-gluconate + ATP(4-) → 2-dehydro-3-deoxy-6-phosphonato-D-gluconate(3-) + ADP(3-) + hydron  (cytosol)
   Genes: MHMAGNFE_02165

142. Phosphofructokinase (T6PK)
   ATP(4-) + D-tagatopyranose 1-phosphate(2-) → ADP(3-) + hydron + D-tagatofuranose 1,6-bisphosphate(4-)  (cytosol)
   Genes: MHMAGNFE_02626

143. fructose-1-phosphate kinase (FRUK), EC 2.7.1.56
   ATP(4-) + beta-D-fructofuranose 1-phosphate(2-) → ADP(3-) + beta-D-fructofuranose 1,6-bisphosphate(4-) + hydron  (cytosol)
   Genes: MHMAGNFE_00718

144. L-fuculokinase (FCLK), EC 2.7.1.51
   ATP(4-) + L-fuculose → ADP(3-) + L-fuculose 1-phosphate(2-) + hydron  (cytosol)
   Genes: MHMAGNFE_01425

145. N-acetyl-D-mannosamine kinase (AMANK), EC 2.7.1.60
   N-acetyl-D-mannosamine + ATP(4-) → N-acetyl-D-mannopyranosamine 6-phosphate(2-) + ADP(3-) + hydron  (cytosol)
   Genes: MHMAGNFE_01861

146. N-acetylmannosamine 6-phosphate epimerase (AMANAPEr), EC 5.1.3.9
   N-acetyl-D-mannopyranosamine 6-phosphate(2-) ⇌ N-acetyl-D-glucosamine 6-phosphate(2-)  (cytosol)
   Genes: MHMAGNFE_01862

147. N-acetylglucosamine-6-phosphate deacetylase (AGDC), EC 3.5.1.25
   N-acetyl-D-glucosamine 6-phosphate(2-) + H2O → acetate + alpha-D-glucosamine 6-phosphate(1-)  (cytosol)
   Genes: MHMAGNFE_03755

148. glucosamine-6-phosphate deaminase (G6PDA), EC 3.5.99.6
   alpha-D-glucosamine 6-phosphate(1-) + H2O → beta-D-fructofuranose 6-phosphate(2-) + ammonium  (cytosol)
   Genes: MHMAGNFE_03756

149. 2-dehydro-3-deoxygalactonokinase (DDGALK), EC 2.7.1.178, 2.7.1.58
   2-dehydro-3-deoxy-D-galactonate + ATP(4-) → 6-phosphonato-2-dehydro-3-deoxy-D-galactate(3-) + ADP(3-) + hydron  (cytosol)
   Genes: MHMAGNFE_02356

150. Fructoselysine Kinase (FRULYSK)
   ATP(4-) + fructosyllysine(1+) → ADP(3-) + fructoselysine 6-phosphate(1-) + hydron  (cytosol)
   Genes: MHMAGNFE_01999

151. ribose 1-phosphokinase (R1PK)
   ATP(4-) + alpha-D-ribose 1-phosphate(2-) → ADP(3-) + hydron + alpha-D-ribose 1,5-bisphosphate(4-)  (cytosol)

152. ribose-1,5-bisphosphokinase (R15BPK), EC 2.7.4.23
   ATP(4-) + alpha-D-ribose 1,5-bisphosphate(4-) → ADP(3-) + 5-O-phosphonato-alpha-D-ribofuranosyl diphosphate(5-)  (cytosol)
   Genes: MHMAGNFE_02811

153. rhamnulokinase (RMK), EC 2.7.1.5
   ATP(4-) + L-rhamnulose → ADP(3-) + hydron + L-rhamnulose 1-phosphate(2-)  (cytosol)
   Genes: MHMAGNFE_02572

154. L-xylulokinase (XYLK2), EC 2.7.1.53
   ATP(4-) + L-xylulose → ADP(3-) + hydron + L-xylulose 5-phosphate(2-)  (cytosol)
   Genes: MHMAGNFE_03163 or MHMAGNFE_02223

155. ?-D-ribose 1-methylphosphonate 5-triphosphate synthase (ARMEPNS)
   ATP(4-) + methylphosphonate(1-) → adenine + alpha-D-ribose 1-methylphosphonate 5-triphosphate(5-)  (cytosol)
   Genes: MHMAGNFE_02813 and MHMAGNFE_02817 and MHMAGNFE_02816 and MHMAGNFE_02818

156. RPnTP hydrolase (RPNTPH)
   H2O + alpha-D-ribose 1-methylphosphonate 5-triphosphate(5-) → hydron + diphosphate(3-) + alpha-D-ribose 1-methylphosphonate 5-phosphate(3-)  (cytosol)
   Genes: MHMAGNFE_02812

157. carbon-phosphorous lyase (CPL)
   alpha-D-ribose 1-methylphosphonate 5-phosphate(3-) → methane + 5-phosphonato-alpha-D-ribose cyclic-1,2-phosphate(3-)  (cytosol)
   Genes: MHMAGNFE_02815

158. 5-phospho-?-D-ribosyl 1,2-cyclic phosphate phosphodiesterase (PRCPD)
   H2O + 5-phosphonato-alpha-D-ribose cyclic-1,2-phosphate(3-) → hydron + alpha-D-ribose 1,5-bisphosphate(4-)  (cytosol)
   Genes: MHMAGNFE_02809

159. Allose kinase (ALLK), EC 2.7.1.55
   aldehydo-D-allose + ATP(4-) → ADP(3-) + D-allose 6-phosphate(2-) + hydron  (cytosol)
   Genes: GAP

160. Allose 6-phosphate isomerase (ALLPI), EC 5.3.1.6
   D-allose 6-phosphate(2-) ⇌ D-psicose 6-phosphate(2-)  (cytosol)
   Genes: GAP

161. 6-deoxy-6-sulfofructose kinase (6D6SFK)
   ATP(4-) + 6-deoxy-6-sulfo-D-fructofuranose(1-) → ADP(3-) + hydron + 6-deoxy-6-sulfo-D-fructofuranose 1-phosphate(3-)  (cytosol)
   Genes: MHMAGNFE_02540

162. 6-deoxy-6-sulfofructose-1-phosphate aldolase (6D6SPA)
   6-deoxy-6-sulfo-D-fructofuranose 1-phosphate(3-) → glycerone phosphate(2-) + 3-sulfolactaldehyde(1-)  (cytosol)
   Genes: GAP

163. arabinose-5-phosphate isomerase (A5PISO), EC 5.3.1.13
   D-ribulose 5-phosphate(2-) ⇌ aldehydo-D-arabinose 5-phosphate(2-)  (cytosol)
   Genes: MHMAGNFE_01841 or MHMAGNFE_01317

164. L-rhamnose isomerase (RMI), EC 5.3.1.14
   L-rhamnopyranose ⇌ L-rhamnulose  (cytosol)
   Genes: MHMAGNFE_02571

165. L(+)-tartrate dehydratase (TARTD), EC 4.2.1.32
   L-tartrate(2-) → H2O + oxaloacetate(2-)  (cytosol)
   Genes: MHMAGNFE_01706 and MHMAGNFE_01705

166. D-mannonate hydrolyase (MNNH), EC 4.2.1.8
   D-mannonate → 2-dehydro-3-deoxy-D-gluconate + H2O  (cytosol)
   Genes: MHMAGNFE_03014

167. altronate hydrolase (ALTRH), EC 4.2.1.7
   D-altronate → 2-dehydro-3-deoxy-D-gluconate + H2O  (cytosol)
   Genes: MHMAGNFE_02903

168. b-galactosidase (LACZ), EC 3.2.1.108, 3.2.1.23
   H2O + lactose → alpha-D-galactose + D-glucopyranose  (cytosol)
   Genes: MHMAGNFE_03450

169. xylose isomerase (XYLI1), EC 5.3.1.5
   D-xylopyranose ⇌ D-xylulose  (cytosol)
   Genes: MHMAGNFE_02208

170. Phosphoglycolate phosphatase (PGLYCP), EC 3.1.3.18
   2-phosphonatoglycolate(3-) + H2O → glycolate + phosphate  (cytosol)
   Genes: MHMAGNFE_02010

171. Glycolate oxidase (GLYCTO2)
   glycolate + ubiquinone-8 → glyoxylate + ubiquinol-8  (cytosol)
   Genes: MHMAGNFE_01625 and MHMAGNFE_01624 and MHMAGNFE_01623

172. Glycolate oxidase (GLYCTO3)
   glycolate + menaquinone-8 → glyoxylate + menaquinol-8  (cytosol)
   Genes: MHMAGNFE_01625 and MHMAGNFE_01624 and MHMAGNFE_01623

173. Glycolate oxidase (GLYCTO4)
   2-demethylmenaquinone-8 + glycolate → 2-demethylmenaquinol-8 + glyoxylate  (cytosol)
   Genes: MHMAGNFE_01625 and MHMAGNFE_01624 and MHMAGNFE_01623

174. adenosine hydrolase (ADNUC), EC 3.2.2.1, 3.2.2.7, 3.2.2.8
   adenosine + H2O → adenine + D-ribofuranose  (cytosol)
   Genes: MHMAGNFE_03129

175. L-arabinose isomerase (ARAI), EC 5.3.1.4, 5.3.1.5
   aldehydo-L-arabinose ⇌ L-ribulose  (cytosol)
   Genes: MHMAGNFE_03162

176. a-galactosidase (melibiose) (DGGH), EC 3.2.1.20, 3.2.1.22
   H2O + melibiose → alpha-D-galactose + D-glucopyranose  (cytosol)
   Genes: MHMAGNFE_02836

177. L-fucose isomerase (FCI), EC 5.3.1.3
   alpha-L-fucose ⇌ L-fuculose  (cytosol)
   Genes: MHMAGNFE_01424

178. L-ascorbate 6-phosphate lactonase (__Ecoli_panGEMs__ASCBPL)
   L-ascorbate-6-phosphate + H2O → 3-dehydro-L-gulonate 6-phosphate + hydron  (cytosol)
   Genes: MHMAGNFE_02915

179. 2-O-alpha-mannosyl-6-phosphate-D-glycerate hydrolase (MANPGH), EC 3.2.1.170
   H2O + 2-O-(6-phospho-alpha-D-mannosyl)-D-glycerate → D-glycerate + alpha-D-mannose 6-phosphate(2-)  (cytosol)
   Genes: MHMAGNFE_03808

180. N-acetylmuramate 6-phosphate hydrolase (ACM6PH), EC 4.2.1.126
   N-acetyl-beta-muramate 6-phosphate + H2O → N-acetyl-D-glucosamine 6-phosphate(2-) + (R)-lactate  (cytosol)
   Genes: MHMAGNFE_01019

181. Cytidine hydrolase (CYTDH), EC 3.2.2.3, 3.2.2.8
   cytidine + H2O → cytosine + D-ribofuranose  (cytosol)
   Genes: MHMAGNFE_00712 or MHMAGNFE_03733 or MHMAGNFE_03129

182. Taurine dioxygenase (TAUDO), EC 1.14.11.17
   2-oxoglutarate(2-) + dioxygen + taurine → ammonioacetaldehyde + CO2 + hydron + sulfite + succinate(2-)  (cytosol)
   Genes: MHMAGNFE_03470

183. phosphopentomutase 2 (deoxyribose) (PPM2), EC 5.4.2.7
   2-deoxy-alpha-D-ribose 1-phosphate(2-) ⇌ 2-deoxy-D-ribofuranose 5-phosphate(2-)  (cytosol)
   Genes: MHMAGNFE_03081

184. deoxyribose-phosphate aldolase (DRPA), EC 4.1.2.4
   2-deoxy-D-ribofuranose 5-phosphate(2-) → acetaldehyde + glyceraldehyde 3-phosphate(2-)  (cytosol)
   Genes: MHMAGNFE_03079

185. N-Acetylneuraminate lyase (ACNML), EC 4.1.3.3
   N-acetyl-beta-neuraminate → N-acetyl-D-mannosamine + pyruvate  (cytosol)
   Genes: MHMAGNFE_01864

186. glucarate dehydratase (GLCRD), EC 4.2.1.40
   D-glucarate(2-) → 5-dehydro-4-deoxy-D-glucarate(2-) + H2O  (cytosol)
   Genes: MHMAGNFE_01406 or MHMAGNFE_01405

187. 5-dehydro-4-deoxyglucarate aldolase (GLCRAL), EC 4.1.2.20
   5-dehydro-4-deoxy-D-glucarate(2-) → 2-hydroxy-3-oxopropanoate + pyruvate  (cytosol)
   Genes: MHMAGNFE_01768

188. hydroxypyruvate isomerase (HPYRI), EC 5.3.1.22
   3-hydroxypyruvate ⇌ 2-hydroxy-3-oxopropanoate  (cytosol)
   Genes: MHMAGNFE_03606

189. Arbutin 6-phosphate glucohydrolase (AB6PGH), EC 3.2.1.86
   arbutin 6-phosphate(2-) + H2O → D-glucopyranose 6-phosphate(2-) + hydroquinone  (cytosol)
   Genes: MHMAGNFE_01535 or MHMAGNFE_02382 or MHMAGNFE_01325

190. Phytase (periplasm) (PHYTSpp)
   6 H2O + myo-inositol hexakisphosphate(12-) → myo-inositol + 6 phosphate  (periplasm)
   Genes: MHMAGNFE_04108

191. alpha,alpha-trehalase (periplasm) (TREHpp), EC 3.2.1.28
   H2O + alpha,alpha-trehalose → 2 D-glucopyranose  (periplasm)
   Genes: MHMAGNFE_04297

192. Lyxose isomerase (LYXI), EC 5.3.1.-
   L-lyxopyranose → L-xylulose  (cytosol)
   Genes: MHMAGNFE_02571

193. aldose-1-epimerase (GALM2pp), EC 5.1.3.3
   beta-D-galactose → alpha-D-galactose  (periplasm)
   Genes: MHMAGNFE_03833

194. UDPgalactose pyrophosphohydrolase (UDPGALPpp), EC 3.6.1.45
   H2O + UDP-alpha-D-galactose(2-) → alpha-D-galactose 1-phosphate(2-) + 2 hydron + uridine 5'-monophosphate(2-)  (periplasm)
   Genes: MHMAGNFE_03579

195. D-galactose 1-phosphatase (GAL1PPpp), EC 3.1.3.94
   alpha-D-galactose 1-phosphate(2-) + H2O → alpha-D-galactose + phosphate  (periplasm)
   Genes: MHMAGNFE_04128

196. UDP-N-acetyl-D-glucosamine pyrophosphohydrolase (periplasm) (UACGAMPpp), EC 3.6.1.45
   H2O + UDP-N-acetyl-alpha-D-glucosamine(2-) → N-acetyl-alpha-D-glucosamine 1-phosphate(2-) + 2 hydron + uridine 5'-monophosphate(2-)  (periplasm)
   Genes: MHMAGNFE_03579

197. N-acetyl-D-glucosamine 1-phosphatase (periplasm) (ACGAM1PPpp), EC 3.1.3.10
   N-acetyl-alpha-D-glucosamine 1-phosphate(2-) + H2O → N-acetyl-D-glucosamine + phosphate  (periplasm)

198. UDP-N-acetyl-D-galactosamine pyrophosphohydrolase (periplasm) (UACGALPpp), EC 3.6.1.45
   H2O + UDP-N-acetyl-alpha-D-galactosamine(2-) → N-acetyl-alpha-D-galactosamine 1-phosphate(2-) + 2 hydron + uridine 5'-monophosphate(2-)  (periplasm)
   Genes: MHMAGNFE_03579

199. N-acetyl-D-galactosamine 1-phosphatase (periplasm) (ACGAL1PPpp), EC 3.1.3.10
   N-acetyl-alpha-D-galactosamine 1-phosphate(2-) + H2O → N-acetyl-alpha-D-galactosamine + phosphate  (periplasm)

200. UDP-D-glucuronate pyrophosphohydrolase (periplasm) (UGLCURPpp)
   H2O + UDP-alpha-D-glucuronate(3-) → 1-phosphonato-alpha-D-glucuronate(3-) + 2 hydron + uridine 5'-monophosphate(2-)  (periplasm)
   Genes: MHMAGNFE_03579

201. Glucuronate 1-phosphate phosphatase (periplasm) (GUR1PPpp)
   1-phosphonato-alpha-D-glucuronate(3-) + H2O → D-glucopyranuronate + phosphate  (periplasm)

202. 2,3-diaminopropionate amonnia lyase (__Ecoli_panGEMs__DAPAL)
   2,3-diaminopropionate + H2O → 2 ammonium + pyruvate  (cytosol)
   Genes: MHMAGNFE_01505

203. b-galactosidase (LACZpp), EC 3.2.1.108, 3.2.1.23
   H2O + lactose → alpha-D-galactose + D-glucopyranose  (periplasm)
   Genes: MHMAGNFE_00683

204. L-fucose isomerase (ARABDI), EC 5.3.1.3
   D-arabinopyranose ⇌ D-ribulose  (cytosol)
   Genes: MHMAGNFE_01424

205. ribose 5-phosphate phosphatase (R5PPpp)
   H2O + D-ribofuranose 5-phosphate(2-) → phosphate + D-ribofuranose  (periplasm)
   Genes: MHMAGNFE_02776 or MHMAGNFE_03481

206. Alpha-amylase (__Ecoli_panGEMs__AAMYL)
   1,4-alpha-D-glucan → Maltohexaose  (cytosol)
   Genes: MHMAGNFE_00483

207. Alpha-amylase (periplasm) (__Ecoli_panGEMs__AAMYLpp)
   1,4-alpha-D-glucan → Maltohexaose  (periplasm)
   Genes: MHMAGNFE_02214

208. Uridine hydrolase (URIH), EC 3.2.2.3
   H2O + uridine → D-ribofuranose + uracil  (cytosol)
   Genes: MHMAGNFE_00712 or MHMAGNFE_03733 or MHMAGNFE_03129

209. galactarate dehydratase (GALCTD), EC 4.2.1.42
   galactarate(2-) → 5-dehydro-4-deoxy-D-glucarate(2-) + H2O  (cytosol)
   Genes: MHMAGNFE_01770

210. glycerol 2-phosphate phosphatase (periplasmic) (G2PPpp), EC 3.1.3.19
   glycerol 2-phosphate(2-) + H2O → glycerol + phosphate  (periplasm)
   Genes: MHMAGNFE_02776 or MHMAGNFE_03481

211. UDPglucose pyrophosphohydrolase (UDPGPpp), EC 3.6.1.45, 3.6.1.8, 3.6.1.9
   H2O + UDP-alpha-D-glucose(2-) → D-glucopyranose 1-phosphate(2-) + 2 hydron + uridine 5'-monophosphate(2-)  (periplasm)
   Genes: MHMAGNFE_03579

212. galactonate dehydratase (GALCTND), EC 4.2.1.140, 4.2.1.6
   D-galactonate → 2-dehydro-3-deoxy-D-galactonate + H2O  (cytosol)
   Genes: MHMAGNFE_02354

213. 2-deoxyglucose-6-phosphatase (2DOXG6PP), EC 3.1.3.68
   2-deoxy-D-glucopyranose 6-phosphate(2-) + H2O → 2-deoxy-D-glucopyranose + phosphate  (cytosol)
   Genes: MHMAGNFE_02491 or MHMAGNFE_00281 or MHMAGNFE_00830 or MHMAGNFE_03546

214. 6-phospho-beta-glucosidase (BGLA1)
   6-phosphonato-beta-D-glucosyl-(1->4)-D-glucose(2-) + H2O → D-glucopyranose 6-phosphate(2-) + D-glucopyranose  (cytosol)
   Genes: MHMAGNFE_00290 or MHMAGNFE_01325 or MHMAGNFE_02382

215. D(-)-tartrate dehydratase (DTARTD), EC 4.2.1.81
   D-tartrate(2-) → H2O + oxaloacetate(2-)  (cytosol)
   Genes: MHMAGNFE_02839

216. fructoselysine 3-epimerase (FRULYSE)
   psicosyllysine(1+) ⇌ fructosyllysine(1+)  (cytosol)
   Genes: MHMAGNFE_01998

217. cyclic bis(3->5')diguanylate phosphodiesterase (CDGUNPD)
   c-di-GMP(2-) + H2O → pGpG(3-) + hydron  (cytosol)
   Genes: MHMAGNFE_01091 or MHMAGNFE_00030 or MHMAGNFE_02164 or MHMAGNFE_04389 or MHMAGNFE_03418

218. 1-O-Methyl-Beta-D-glucuronidase (__Ecoli_panGEMs__METGLCUR)
   1-O-methyl-Beta-D-glucuronate + H2O → D-glucopyranuronate + methanol  (cytosol)
   Genes: MHMAGNFE_00125

219. glycerol-2-phosphate phosphatase (G2PP), EC 3.1.3.19
   glycerol 2-phosphate(2-) + H2O → glycerol + phosphate  (cytosol)
   Genes: MHMAGNFE_01122

220. 2-hydroxyethyldisulfide reductase (2HESR)
   2,2'-dithiodiethanol + 2 glutathionate(1-) → glutathione disulfide(2-) + 2 mercaptoethanol  (cytosol)
   Genes: MHMAGNFE_01642 or MHMAGNFE_00839

221. phenylhydantoinase (PHDA)
   D-5-phenylhydantoin + H2O → N-carbamoyl-D-phenylglycine  (cytosol)
   Genes: MHMAGNFE_01507

222. hydroxyphenylacetyl-CoA thioesterase (HPACOAT)
   3,4-dihydroxyphenylacetyl-CoA(4-) + H2O → (3,4-dihydroxyphenyl)acetate + coenzyme A(4-) + hydron  (cytosol)
   Genes: MHMAGNFE_04534

223. chito-oligosaccharide mono-deacetylase (DC6PDA)
   diacetylchitobiose-6'-phosphate(2-) + H2O → acetate + N'-monoacetylchitobiose-6'-phosphate(1-)  (cytosol)
   Genes: MHMAGNFE_00289

224. monoacetylchitobiose-6-phosphate hydrolase (MC6PH)
   H2O + N'-monoacetylchitobiose-6'-phosphate(1-) → N-acetyl-D-glucosamine 6-phosphate(2-) + 2-ammonio-2-deoxy-D-glucopyranose  (cytosol)
   Genes: MHMAGNFE_00290

225. erythrose-4-phosphate phosphatase (E4PP)
   D-erythrose 4-phosphate(2-) + H2O → D-erythrose + phosphate  (cytosol)
   Genes: MHMAGNFE_03902 or MHMAGNFE_00830 or MHMAGNFE_01298 or MHMAGNFE_02491 or MHMAGNFE_00281

226. Ribulose-5-Phosphate Phosphatase (RU5PP)
   H2O + D-ribulose 5-phosphate(2-) → phosphate + D-ribulose  (cytosol)
   Genes: MHMAGNFE_00830

227. 3-phosphohydroxypyruvate phosphatase (HPYRP)
   3-phosphonatooxypyruvate(3-) + H2O → 3-hydroxypyruvate + phosphate  (cytosol)
   Genes: MHMAGNFE_00369

228. D-fructose 1-phosphate phosphatase (F1PP)
   beta-D-fructofuranose 1-phosphate(2-) + H2O → beta-D-fructofuranose + phosphate  (cytosol)
   Genes: MHMAGNFE_01298 or MHMAGNFE_00830 or MHMAGNFE_03902 or MHMAGNFE_02359

229. 2-hydroxycyclohepta-1,4,6-triene-1-carboxyl-CoA thioesterase (__Ecoli_panGEMs__2HPTCOAT)
   2-hydroxycyclohepta-1,4,6-triene-1-carboxyl-CoA + H2O → 2-hydroxycyclohepta-1,4,6-triene-1-carboxylate + coenzyme A(4-)  (cytosol)
   Genes: MHMAGNFE_04538

230. D-xylonate dehydratase (DXYLTD)
   D-xylonate ⇌ 2-dehydro-3-deoxy-D-arabinonate + H2O  (cytosol)
   Genes: GAP

231. L-rhamnonate dehydratase (RHMND)
   L-rhamnonate ⇌ H2O + 2-dehydro-3-deoxy-L-rhamnonate  (cytosol)
   Genes: GAP

232. sulfoquinovosidase (SQGH)
   H2O + 3-(alpha-D-6-sulfoquinovosyl)-sn-glycerol(1-) → glycerol + 6-sulfo-alpha-D-quinovose(1-)  (cytosol)
   Genes: GAP

233. sulfoquinovose isomerase (SQVOSI)
   6-sulfo-alpha-D-quinovose(1-) → 6-deoxy-6-sulfo-D-fructofuranose(1-)  (cytosol)
   Genes: GAP